Steroid degradation - Cupriavidus necator H16
KEGG pathway reh00984
Organism: Cupriavidus necator H16 (Prokaryotes > Bacteria > Betaproteobacteria > Cupriavidus)
Projected from a reference pathway through KEGG orthologs, so not all of it need apply to this organism.
Class: Metabolism > Xenobiotics biodegradation and metabolism

Reactions:
Cholesterol => Cholest-4-en-3-one. Cholesterol + Oxygen <=> Cholest-4-en-3-one + Hydrogen peroxide (R01459, EC 1.1.3.6). Catalysed by cholesterol oxidase: betA3 (H16_A1655).
Androstenedione => Androsta-1,4-diene-3,17-dione. Androstenedione + Acceptor <=> Androsta-1,4-diene-3,17-dione + Reduced acceptor (R09884, EC 1.3.99.4). Catalysed by 3-oxosteroid 1-dehydrogenase: h16_B0639 (H16_B0639).
Androsta-1,4-diene-3,17-dione => 9alpha-Hydroxyandrosta-1,4-diene-3,17-dione. Androsta-1,4-diene-3,17-dione + 2 Reduced ferredoxin + 2 H+ + Oxygen <=> 9alpha-Hydroxyandrosta-1,4-diene-3,17-dione + 2 Oxidized ferredoxin + H2O (R09860, EC 1.14.15.30). Catalysed by 3-ketosteroid 9alpha-monooxygenase subunit A: hcaE (H16_B0672); 3-ketosteroid 9alpha-monooxygenase subunit B: h16_B0643 (H16_B0643).
3-Hydroxy-9,10-secoandrosta-1,3,5(10)-triene-9,17-dione => 3,4-Dihydroxy-9,10-secoandrosta-1,3,5(10)-triene-9,17-dione. 3-Hydroxy-9,10-secoandrosta-1,3,5(10)-triene-9,17-dione + Reduced FMN + Oxygen <=> 3,4-Dihydroxy-9,10-secoandrosta-1,3,5(10)-triene-9,17-dione + FMN + H2O (R09819, EC 1.14.14.12). Catalysed by 3-hydroxy-9,10-secoandrosta-1,3,5(10)-triene-9,17-dione monooxygenase: h16_B0638 (H16_B0638).
3,4-Dihydroxy-9,10-secoandrosta-1,3,5(10)-triene-9,17-dione => 3-Hydroxy-5,9,17-trioxo-4,5:9,10-disecoandrosta-1(10),2-dien-4-oate. 3,4-Dihydroxy-9,10-secoandrosta-1,3,5(10)-triene-9,17-dione + Oxygen <=> 3-Hydroxy-5,9,17-trioxo-4,5:9,10-disecoandrosta-1(10),2-dien-4-oate (R04597, EC 1.13.11.25). Catalysed by 3,4-dihydroxy-9,10-secoandrosta-1,3,5(10)-triene-9,17-dione 4,5-dioxygenase: bphC (H16_B0654).
3-Hydroxy-5,9,17-trioxo-4,5:9,10-disecoandrosta-1(10),2-dien-4-oate => 3-[(3aS,4S,7aS)-7a-Methyl-1,5-dioxo-octahydro-1H-inden-4-yl]propanoate. 3-Hydroxy-5,9,17-trioxo-4,5:9,10-disecoandrosta-1(10),2-dien-4-oate + H2O <=> 3-[(3aS,4S,7aS)-7a-Methyl-1,5-dioxo-octahydro-1H-inden-4-yl]propanoate + (2Z,4Z)-2-Hydroxyhexa-2,4-dienoate (R09883, EC 3.7.1.17). Catalysed by 4,5:9,10-diseco-3-hydroxy-5,9,17-trioxoandrosta-1(10),2-diene-4-oate hydrolase: bphD (H16_B0600).
3-[(3aS,4S,7aS)-7a-Methyl-1,5-dioxo-octahydro-1H-inden-4-yl]propanoate => 3-[(3aS,4S,7aS)-7a-Methyl-1,5-dioxo-octahydro-1H-inden-4-yl]propanoyl-CoA. ATP + 3-[(3aS,4S,7aS)-7a-Methyl-1,5-dioxo-octahydro-1H-inden-4-yl]propanoate + CoA <=> AMP + Diphosphate + 3-[(3aS,4S,7aS)-7a-Methyl-1,5-dioxo-octahydro-1H-inden-4-yl]propanoyl-CoA (R10769, EC 6.2.1.41). Catalysed by HIP---CoA ligase: h16_B0644 (H16_B0644).
Testosterone => Androstenedione. Testosterone + NAD+ <=> Androstenedione + NADH + H+ (R01836, EC 1.1.1.51). Catalysed by 3(or 17)beta-hydroxysteroid dehydrogenase: h16_B0642 (H16_B0642), h16_B0649 (H16_B0649).
Testosterone => Androstenedione. Testosterone + NADP+ <=> Androstenedione + NADPH + H+ (R01838, EC 1.1.1.51). Catalysed by 3(or 17)beta-hydroxysteroid dehydrogenase: h16_B0642, h16_B0649.
Epiandrosterone => 5alpha-Androstane-3,17-dione. Epiandrosterone + NAD+ <=> 5alpha-Androstane-3,17-dione + NADH + H+ (R09956, EC 1.1.1.51). Catalysed by 3(or 17)beta-hydroxysteroid dehydrogenase: h16_B0642, h16_B0649.
5alpha-Androstane-3,17-dione => Androstenedione. 5alpha-Androstane-3,17-dione + Acceptor <=> Androstenedione + Reduced acceptor (R01834, EC 1.3.99.5). Catalysed by 3-oxo-5alpha-steroid 4-dehydrogenase: h16_B0641 (H16_B0641).
Dehydroepiandrosterone => 5-Androstene-3,17-dione. Dehydroepiandrosterone + NAD+ <=> 5-Androstene-3,17-dione + NADH + H+ (R09957, EC 1.1.1.51). Catalysed by 3(or 17)beta-hydroxysteroid dehydrogenase: h16_B0642, h16_B0649.
5-Androstene-3,17-dione <=> Androstenedione (R09955, EC 5.3.3.1). Catalysed by steroid Delta-isomerase: h16_B0602 (H16_B0602).

Compounds on the reference map, across all species:
Cholesterol; Androstenedione; Testosterone; Cholest-4-en-3-one; 5alpha-Androstane-3,17-dione; Dehydroepiandrosterone; 3,4-Dihydroxy-9,10-secoandrosta-1,3,5(10)-triene-9,17-dione; 3-Hydroxy-5,9,17-trioxo-4,5:9,10-disecoandrosta-1(10),2-dien-4-oate; Epiandrosterone; 2-Hydroxy-cis-hex-2,4-dienoate; 9alpha-Hydroxyandrosta-1,4-diene-3,17-dione; 3-Hydroxy-9,10-secoandrosta-1,3,5(10)-triene-9,17-dione; Androsta-1,4-diene-3,17-dione; 3-[(3aS,4S,7aS)-7a-Methyl-1,5-dioxo-octahydro-1H-inden-4-yl]propanoate; 5-Androstene-3,17-dione; 3-[(3aS,4S,7aS)-7a-Methyl-1,5-dioxo-octahydro-1H-inden-4-yl]propanoyl-CoA; (25R)-3-Oxocholest-4-en-26-oate; Delta4-Dafachronic acid

Related pathways:
Steroid biosynthesis; Xylene degradation
